Cysteine and methionine metabolism in Bordetella holmesii
Subsystem of 35814.53 (emmamglass/ProbioticsAndWomensHealth), a genome-scale metabolic model of Bordetella holmesii. It holds 29 reactions and 31 genes.
The model file names no subsystems; reactions are grouped by the subsystem or pathway that their identifiers have in BiGG, VMH, KEGG or MetaCyc, so a group may be only a fragment of its pathway.
Gene identifiers with a prefix, such as bho:D560_2814, appear to be sequence matches in KEGG and can belong to other species.

- Acetyl-CoA + L-Serine ⇌ O-Acetyl-L-serine + CoA in the cytosol. Serine Acetyltransferase (EC 2.3.1.30), encoded by bho:D560_2814.
- H2S + O-Acetyl-L-serine → Acetate + L-Cysteine in the cytosol. Cysteine Synthase (EC 2.5.1.47, 2.5.1.65), encoded by pfla:Pflav_073950 or tsv:DSM104635_02756.
- H2S2O3 + O-Acetyl-L-serine ⇌ S-sulfocysteine + Acetate + H+ in the cytosol. O3-Acetyl-L-serine acetate-lyase (adding hydrogen sulfide) (EC 2.5.1.47, 2.5.1.48), encoded by bhm:D558_2474.
- L-Glutamate + Mercaptopyruvate ⇌ 2-Oxoglutarate + L-Cysteine in the cytosol. CGT (EC 2.6.1.1, 2.6.1.3), encoded by halm:FCF25_00715.
- 2-Oxoglutarate + L-Cysteate ⇌ L-Glutamate + 3-Sulfopyruvate in the cytosol. L-Cysteate:2-oxoglutarate aminotransferase (EC 2.6.1.1), encoded by halm:FCF25_00715.
- 2-Oxoglutarate + 3-Sulfinoalanine ⇌ 3-Sulfinopyruvate + L-Glutamate in the cytosol. 3-Sulfino-L-Alanine:2-Oxoglutarate Aminotransferase (EC 2.6.1.1), encoded by halm:FCF25_00715.
- 4-methylthio 2-oxobutyrate + L-Glutamate ⇌ 2-Oxoglutarate + L-Methionine in the cytosol. 2-keto-4-methylthiobutyrate transamination (EC 2.6.1.5, 2.6.1.57), encoded by bho:D560_3946.
- H2O + ATP + L-Methionine → Phosphate + PPi + S-Adenosyl-L-methionine + H+ in the cytosol. Methionine Adenosyltransferase (EC 2.5.1.6), encoded by bho:D560_1262.
- DNA cytosine + S-Adenosyl-L-methionine ⇌ DNA 5-methylcytosine + S-Adenosyl-homocysteine + H+ in the cytosol. DNA (cytosine-5-)-methyltransferase (EC 2.1.1.37), encoded by gob:Gobs_0756 or ank:AnaeK_3948 or cbra:A6J81_13945.
- H2O + S-Adenosyl-homocysteine ⇌ S-Ribosylhomocysteine + Adenine in the cytosol. S-Adenosyl-L-homocysteine homocysteinylribohydrolase (EC 3.2.2.9), encoded by bho:D560_1236.
- H2O + 5-Methylthioadenosine ⇌ 5-Methylthio-D-ribose + Adenine in the cytosol. 5'-methylthioadenosine nucleosidase (EC 3.2.2.16, 3.2.2.9), encoded by bho:D560_1236.
- methylthioribose-1-phosphate + Adenine → Phosphate + 5-Methylthioadenosine in the cytosol. S-Methyl-5'-Thioadenosine:Phosphate S-Methyl-5-Thio-Alpha-D-Ribosyl-Transferase (EC 2.4.2.28), encoded by thef:E1B22_09150.
- S-Adenosylmethioninamine + Putrescine ⇌ 5-Methylthioadenosine + Spermidine + H+ in the cytosol. Putrescine Aminopropyltransferase (EC 2.5.1.16), encoded by cti:RALTA_A2142.
- Spermine + H+ + 5-Methylthioadenosine ⇌ Spermidine + S-Adenosylmethioninamine in the cytosol. S-Adenosylmethioninamine:Spermidine 3-Aminopropyltransferase (EC 2.5.1.16, 2.5.1.22), encoded by cti:RALTA_A2142.
- H2O + S-Adenosyl-homocysteine ⇌ Homocysteine + Adenosine in the cytosol. ADENOSYLHOMOCYSTEINASE-RXN (EC 3.3.1.1), encoded by bho:D560_1257.
- Homocysteine + 5-Methyltetrahydropteroyltri-L-glutamate → Tetrahydropteroyltri-L-glutamate + L-Methionine in the cytosol. 5-Methyltetrahydropteroyltriglutamate---Homocysteine S-Methyltransferase (EC 2.1.1.14), encoded by bho:D560_3176.
- H2O + L-Methionine + trdox ⇌ L-Methionine S-oxide + trdrd in the cytosol. L-methionine:oxidized-thioredoxin S-oxidoreductase (EC 1.8.4.13, 1.8.4.14), encoded by bho:D560_1316.
- Homocysteine + 5-Methyltetrahydrofolate ⇌ L-Methionine + Tetrahydrofolate in the cytosol. 5-Methyltetrahydrofolate:L-homocysteine S-methyltransferase (EC 2.1.1.13), encoded by bhm:D558_1882 or daa:AKL17_2636.
- (2R)-3-Sulfolactate + NADP ⇌ 3-Sulfopyruvate + NADPH + H+ in the cytosol. (R)-2-hydroxyacid:NADP+ oxidoreductase (EC 1.1.1.272, 1.1.1.338), encoded by bho:D560_1789.
- NAD + (2R)-3-Sulfolactate ⇌ NADH + H+ + 3-Sulfopyruvate in the cytosol. (R)-2-hydroxyacid:NAD+ oxidoreductase (EC 1.1.1.272, 1.1.1.337), encoded by ckl:CKL_2769 or beba:BWI17_02740 or bho:D560_2385.
- H2O + L-Cysteine → NH3 + Pyruvate + H+ + H2S in the cytosol. L-Cysteine Hydrogen-Sulfide-Lyase (Deaminating; Pyruvate-Forming) (EC 4.1.99.1, 4.4.1.1, 4.4.1.28), encoded by bho:D560_1506 or pym:AK972_3211.
- Mercaptopyruvate + Sulfite ⇌ Pyruvate + H2S2O3 in the cytosol. 3-Mercaptopyruvate:cyanide sulfurtransferase (EC 2.8.1.2), encoded by bho:D560_2582.
- L-Cystine + H2O ⇌ Thiocysteine + NH3 + Pyruvate in the cytosol. L-Cystine L-Cysteine-Lyase (Deaminating) (EC 4.4.1.1, 4.4.1.8), encoded by bho:D560_1506 or pym:AK972_3211.
- H2S + O-Acetyl-L-homoserine → Acetate + Homocysteine in the cytosol. O-Acetyl-L-Homoserine:Hydrogen Sulfide S-(3-Amino-3-Carboxypropyl)Transferase (EC 2.5.1.49, 4.2.99.10), encoded by bho:D560_0976 or bho:D560_2674.
- L-Homoserine + Succinyl-CoA → O-Succinyl-L-homoserine + CoA in the cytosol. Homoserine O-Succinyltransferase (EC 2.3.1.46), encoded by bho:D560_1790 or teq:TEQUI_0452.
- Acetyl-CoA + L-Homoserine → O-Acetyl-L-homoserine + CoA in the cytosol. Acetyl-CoA:L-homoserine O-acetyltransferase (EC 2.3.1.31), encoded by bho:D560_1790 or teq:TEQUI_0452.
- L-Serine ⇌ Dehydroalanine + H2O in the cytosol. L-Serine hydro-lyase (deaminating) (EC 4.3.1.17), encoded by bho:D560_0743.
- (2R)-2-azaniumyl-4-{[(2R)-2-azaniumyl-2-carboxylatoethyl]sulfanyl}butanoate + H2O → NH3 + Pyruvate + Homocysteine in the cytosol. Beta-cystathionase (EC 4.4.1.8), encoded by bho:D560_1506 or pym:AK972_3211.
- 3-Mercaptolactate + NAD ⇌ NADH + H+ + Mercaptopyruvate in the cytosol. 3-Mercaptolactate:NAD+ oxidoreductase (EC 1.1.1.27), encoded by bho:D560_1807.

Genes: bho:D560_2814, bho:D560_2582, pfla:Pflav_073950, tsv:DSM104635_02756, bho:D560_1790, teq:TEQUI_0452, gob:Gobs_0756, ank:AnaeK_3948, cbra:A6J81_13945, bho:D560_1262, bho:D560_1316, bho:D560_1789, bho:D560_3176, bho:D560_0976, bho:D560_2674, ckl:CKL_2769, beba:BWI17_02740, bho:D560_2385, halm:FCF25_00715, bho:D560_0743, cti:RALTA_A2142, bho:D560_3946, bho:D560_1236, bhm:D558_1882, daa:AKL17_2636, bho:D560_1257, bhm:D558_2474, bho:D560_1506, pym:AK972_3211, thef:E1B22_09150, bho:D560_1807